Organism: Mus musculus
Category: Metabolic
Propagated by homology from PW033669

Description:
A triglyceride (TG, triacylglycerol, TAG, or triacylglyceride) is an ester derived from glycerol and three fatty acids. Triglycerides are the main constituents of body fat in humans and other animals, as well as vegetable fat. They are also present in the blood to enable the bidirectional transference of adipose fat and blood glucose from the liver, and are a major component of human skin oils (Wikipedia). De novo biosynthesis of triglycerides is also known as the phosphatidic acid pathway, and it is mainly associated with the liver and adipose tissue. All membrane-localized enzymes are coloured dark green in the image. First, dihydroxyacetone phosphate (or glycerone phosphate) from glycolysis is used by the cytosolic enzyme glycerol-3-phosphate dehydrogenase [NAD(+)] to synthesize sn-glycerol 3-phosphate. Second, the mitochondrial outer membrane enzyme glycerol-3-phosphate acyltransferase esterifies an acyl-group to the sn-1 position of sn-glycerol 3-phosphate to form 1-acyl-sn-glycerol 3-phosphate (lysophosphatidic acid or LPA). The next three steps are localized to the endoplasmic reticulum membrane. The enzyme 1-acyl-sn-glycerol-3-phosphate acyltransferase converts LPA into phosphatidic acid (1,2-diacyl-sn-glycerol 3-phosphate) by esterifying an acyl-group to the sn-2 position of the glycerol backbone. Next, magnesium-dependent phosphatidate phosphatase catalyzes the conversion of phosphatidic acid into diacylglycerol. Last, the enzyme diacylglycerol O-acyltransferase synthesizes triacylglycerol from diacylglycerol and a fatty acyl-CoA.

Reactions:
1. NADH + Dihydroxyacetone phosphate + Hydrogen Ion => NAD + Glycerol 3-phosphate; enzyme: Glycerol-3-phosphate dehydrogenase [NAD(+)], cytoplasmic (Gpd1)
2. Palmityl-CoA + Glycerol 3-phosphate => Coenzyme A + LPA(16:0/0:0); enzyme: Glycerol-3-phosphate acyltransferase 1, mitochondrial (Gpam)
3. Transport: LPA(16:0/0:0) [Mitochondrial Outer Membrane] => LPA(16:0/0:0) [Endoplasmic Reticulum Membrane]
4. LPA(16:0/0:0) + Eicosadienoyl-CoA => Coenzyme A + PA(16:0/20:2(11Z,14Z)); enzyme: 1-acyl-sn-glycerol-3-phosphate acyltransferase beta (Agpat2)
5. Water + PA(16:0/20:2(11Z,14Z)) => DG(16:0/20:2(11Z,14Z)/0:0) + Phosphate; enzyme: Phosphatidate phosphatase LPIN1 (Lpin1)
6. DG(16:0/20:2(11Z,14Z)/0:0) + Eicosadienoyl-CoA => Coenzyme A + TG(16:0/20:2(11Z,14Z)/20:2(11Z,14Z)); enzyme: Diacylglycerol O-acyltransferase 1 (Dgat1)

Linked pathways:
Glycolysis via Dihydroxyacetone phosphate

Proteins:
Diacylglycerol O-acyltransferase 1 (Dgat1, Q9Z2A7); Glycerol-3-phosphate acyltransferase 1, mitochondrial (Gpam, Q61586); Phosphatidate phosphatase LPIN1 (Lpin1, Q91ZP3); 1-acyl-sn-glycerol-3-phosphate acyltransferase beta (Agpat2, Q8K3K7); Glycerol-3-phosphate dehydrogenase [NAD(+)], cytoplasmic (Gpd1, P13707)

Metabolites:
Coenzyme A; DG(16:0/20:2(11Z,14Z)/0:0); Dihydroxyacetone phosphate; Eicosadienoyl-CoA; Glycerol 3-phosphate; Hydrogen Ion; LPA(16:0/0:0); NAD; NADH; PA(16:0/20:2(11Z,14Z)); Palmityl-CoA; Phosphate; TG(16:0/20:2(11Z,14Z)/20:2(11Z,14Z)); Water

References:
PMID 8944226

Pathway: De Novo Triacylglycerol Biosynthesis TG(16:0/20:2(11Z,14Z)/20:2(11Z,14Z)) (SMP0065352, PW066362)